Path2Models BMID000000140580: Galactose metabolism
Organism: Bacillus cereus (strain G9842)
12 reactions and 18 genes.
The model assigns no subsystems; reactions are grouped by the KEGG pathway of their KEGG reaction, so a group may be only a fragment of its pathway. Arrows are two-way because the pipeline did not curate directions.

reaction | equation | compartment | EC | gene rule | PMID
MNXR34277_i: alpha-D-Glucose 1-phosphate 1,6-phosphomutase | alpha-D-glucose 6-phosphate(2-) <-> alpha-D-glucose 1-phosphate(2-) | intracellular | 5.4.2.10, 5.4.2.2, 5.4.2.5, 5.4.2.6, 5.4.2.8 | BCG9842_B0183 or MetaCyc_GI5L_5065_MONOMER | -
MNXR37123_i: UTP:alpha-D-glucose-1-phosphate uridylyltransferase | H(+) + diphosphate(3-) + UDP-D-glucose(2-) <-> H(+) + UTP (3-) + alpha-D-glucose 1-phosphate(2-) | intracellular | 2.7.7.9 | BCG9842_B0184 or BCG9842_B5556 or MetaCyc_GI5L_5064_MONOMER or MetaCyc_GI5L_5397_MONOMER | -
MNXR59464_i: UTP:D-Tagatose 6-phosphate 1-phosphotransferase | 2 H(+) + D-tagatose 1,6-bisphosphate + UDP <-> UTP (3-) + D-tagatofuranose 6-phosphate(2-) | intracellular | 2.7.1.11 | BCG9842_B0528 | -
MNXR4173_i: ATP:D-tagatose-6-phosphate 1-phosphotransferase | H(+) + D-tagatose 1,6-bisphosphate + ADP <-> ATP + D-tagatofuranose 6-phosphate(2-) | intracellular | 2.7.1.11, 2.7.1.144, 2.7.1.145, 2.7.1.56 | BCG9842_B0528 | -
MNXR59463_i: CTP:D-Tagatose 6-phosphate 1-phosphotransferase | 2 H(+) + D-tagatose 1,6-bisphosphate + CDP <-> CTP(3-) + D-tagatofuranose 6-phosphate(2-) | intracellular | 2.7.1.11 | BCG9842_B0528 | -
MNXR59465_i: ITP:D-Tagatose 6-phosphate 1-phosphotransferase | 2 H(+) + D-tagatose 1,6-bisphosphate + IDP <-> ITP(3-) + D-tagatofuranose 6-phosphate(2-) | intracellular | 2.7.1.11 | BCG9842_B0528 | -
MNXR14890_i: ATP:alpha-D-glucose 6-phosphotransferase | H(+) + alpha-D-glucose 6-phosphate(2-) + ADP <-> ATP + alpha-D-glucose | intracellular | 2.7.1.1, 2.7.1.2 | BCG9842_B0857 | -
MNXR14892_i: alpha-D-Glucose 6-phosphate phosphohydrolase | H2O + alpha-D-glucose 6-phosphate(2-) <-> phosphate + alpha-D-glucose | intracellular | 3.1.3.9 | BCG9842_B0857 | -
MNXR55928_i: sucrose glucohydrolase | sucrose + H2O <-> beta-D-fructofuranose + D-glucopyranose | intracellular | 3.2.1.10, 3.2.1.20, 3.2.1.26, 3.2.1.48 | BCG9842_B4891 or BCG9842_B1118 | -
MNXR55998_i: UDP-glucose 4-epimerase | UDP-D-glucose(2-) <-> UDP-alpha-D-galactose | intracellular | 5.1.3.2 | BCG9842_B2854 or BCG9842_B4813 or BCG9842_B5373 or BCG9842_B5568 or MetaCyc_GI5L_1171_MONOMER or MetaCyc_GI5L_5385_MONOMER or MetaCyc_GI5L_5578_MONOMER | -
MNXR55999_i: UDP-D-galactopyranose furanomutase | UDP-alpha-D-galactose <-> UDP-alpha-D-galactofuranose | intracellular | 5.4.99.9 | - | -
MNXR59797_i: N-acetyl-D-galactosamine 6-phosphate amidohydrolase | H2O + N-acetyl-D-galactosamine 6-phosphate <-> acetate + D-galactosamine 6-phosphate | intracellular | 3.5.1.25 | MetaCyc_GI5L_4183_MONOMER | -

Genes: BCG9842_B0183, MetaCyc_GI5L_5065_MONOMER, BCG9842_B0857, BCG9842_B0184, BCG9842_B5556, MetaCyc_GI5L_5064_MONOMER, MetaCyc_GI5L_5397_MONOMER, BCG9842_B0528, BCG9842_B4891, BCG9842_B1118, BCG9842_B2854, BCG9842_B4813, BCG9842_B5373, BCG9842_B5568, MetaCyc_GI5L_1171_MONOMER, MetaCyc_GI5L_5385_MONOMER, MetaCyc_GI5L_5578_MONOMER, MetaCyc_GI5L_4183_MONOMER